A KEGG organism pathway
Organism: Lacticaseibacillus zeae (Prokaryotes > Bacteria > Bacilli > Lacticaseibacillus)
Projected from a reference pathway through KEGG orthologs, so not all of it need apply to this organism.

Reaction sequence 1
(1) Acetyl-[acyl-carrier protein] + Malonyl-[acyl-carrier protein] => Acetoacetyl-[acp]. Acetyl-[acyl-carrier protein] + Malonyl-[acyl-carrier protein] <=> Acetoacetyl-[acp] + CO2 + Acyl-carrier protein (R04355, EC 2.3.1.179). Catalysed by 3-oxoacyl-[acyl-carrier-protein] synthase II: fabF (KG087_09880).
(2) Acetoacetyl-[acp] => (3R)-3-Hydroxybutanoyl-[acyl-carrier protein]. (3R)-3-Hydroxybutanoyl-[acyl-carrier protein] + NADP+ <=> Acetoacetyl-[acp] + NADPH + H+ (R04533, EC 1.1.1.100). Catalysed by 3-oxoacyl-[acyl-carrier protein] reductase: KG087_04335, KG087_09595, KG087_09885.
(3) (3R)-3-Hydroxybutanoyl-[acyl-carrier protein] => But-2-enoyl-[acyl-carrier protein]. (3R)-3-Hydroxybutanoyl-[acyl-carrier protein] <=> But-2-enoyl-[acyl-carrier protein] + H2O (R04428, EC 4.2.1.59). Catalysed by 3-hydroxyacyl-[acyl-carrier-protein] dehydratase: fabZ (KG087_09870), KG087_09915.
(4) But-2-enoyl-[acyl-carrier protein] => Butyryl-[acp]. Butyryl-[acp] + NAD+ <=> But-2-enoyl-[acyl-carrier protein] + NADH + H+ (R04429, EC 1.3.1.9). Catalysed by enoyl-[acyl-carrier protein] reductase II: KG087_09895.
(5) Butyryl-[acp] + Malonyl-[acyl-carrier protein] => 3-Oxohexanoyl-[acp]. Butyryl-[acp] + Malonyl-[acyl-carrier protein] <=> 3-Oxohexanoyl-[acp] + CO2 + Acyl-carrier protein (R04952, EC 2.3.1.179). Catalysed by 3-oxoacyl-[acyl-carrier-protein] synthase II: fabF.
(6) 3-Oxohexanoyl-[acp] => (3R)-3-Hydroxyhexanoyl-[acyl-carrier protein]. (3R)-3-Hydroxyhexanoyl-[acyl-carrier protein] + NADP+ <=> 3-Oxohexanoyl-[acp] + NADPH + H+ (R04953, EC 1.1.1.100). Catalysed by 3-oxoacyl-[acyl-carrier protein] reductase: KG087_04335, KG087_09595, KG087_09885.
(7) (3R)-3-Hydroxyhexanoyl-[acyl-carrier protein] => trans-Hex-2-enoyl-[acp]. (3R)-3-Hydroxyhexanoyl-[acyl-carrier protein] <=> trans-Hex-2-enoyl-[acp] + H2O (R04954, EC 4.2.1.59). Catalysed by 3-hydroxyacyl-[acyl-carrier-protein] dehydratase: fabZ, KG087_09915.
(8) trans-Hex-2-enoyl-[acp] => Hexanoyl-[acp]. Hexanoyl-[acp] + NAD+ <=> trans-Hex-2-enoyl-[acp] + NADH + H+ (R04955, EC 1.3.1.9). Catalysed by enoyl-[acyl-carrier protein] reductase II: KG087_09895.
(9) Hexanoyl-[acp] + Malonyl-[acyl-carrier protein] => 3-Oxooctanoyl-[acp]. Hexanoyl-[acp] + Malonyl-[acyl-carrier protein] <=> 3-Oxooctanoyl-[acp] + CO2 + Acyl-carrier protein (R04957, EC 2.3.1.179). Catalysed by 3-oxoacyl-[acyl-carrier-protein] synthase II: fabF.
(10) 3-Oxooctanoyl-[acp] => (3R)-3-Hydroxyoctanoyl-[acyl-carrier protein]. (3R)-3-Hydroxyoctanoyl-[acyl-carrier protein] + NADP+ <=> 3-Oxooctanoyl-[acp] + NADPH + H+ (R04536, EC 1.1.1.100). Catalysed by 3-oxoacyl-[acyl-carrier protein] reductase: KG087_04335, KG087_09595, KG087_09885.
(11) (3R)-3-Hydroxyoctanoyl-[acyl-carrier protein] => trans-Oct-2-enoyl-[acp]. (3R)-3-Hydroxyoctanoyl-[acyl-carrier protein] <=> trans-Oct-2-enoyl-[acp] + H2O (R04537, EC 4.2.1.59). Catalysed by 3-hydroxyacyl-[acyl-carrier-protein] dehydratase: fabZ, KG087_09915.
(12) trans-Oct-2-enoyl-[acp] => Octanoyl-[acp]. Octanoyl-[acp] + NAD+ <=> trans-Oct-2-enoyl-[acp] + NADH + H+ (R04958, EC 1.3.1.9). Catalysed by enoyl-[acyl-carrier protein] reductase II: KG087_09895.
(13) Octanoyl-[acp] + Malonyl-[acyl-carrier protein] => 3-Oxodecanoyl-[acp]. Octanoyl-[acp] + Malonyl-[acyl-carrier protein] <=> 3-Oxodecanoyl-[acp] + CO2 + Acyl-carrier protein (R04960, EC 2.3.1.179). Catalysed by 3-oxoacyl-[acyl-carrier-protein] synthase II: fabF.
(14) 3-Oxodecanoyl-[acp] => (3R)-3-Hydroxydecanoyl-[acyl-carrier protein]. (3R)-3-Hydroxydecanoyl-[acyl-carrier protein] + NADP+ <=> 3-Oxodecanoyl-[acp] + NADPH (R04534, EC 1.1.1.100). Catalysed by 3-oxoacyl-[acyl-carrier protein] reductase: KG087_04335, KG087_09595, KG087_09885.
(15) (3R)-3-Hydroxydecanoyl-[acyl-carrier protein] => trans-Dec-2-enoyl-[acp]. (3R)-3-Hydroxydecanoyl-[acyl-carrier protein] <=> trans-Dec-2-enoyl-[acp] + H2O (R04535, EC 4.2.1.59). Catalysed by 3-hydroxyacyl-[acyl-carrier-protein] dehydratase: fabZ, KG087_09915.
(16) trans-Dec-2-enoyl-[acp] => Decanoyl-[acp]. Decanoyl-[acp] + NAD+ <=> trans-Dec-2-enoyl-[acp] + NADH + H+ (R04961, EC 1.3.1.9). Catalysed by enoyl-[acyl-carrier protein] reductase II: KG087_09895.
(17) Decanoyl-[acp] + Malonyl-[acyl-carrier protein] => 3-Oxododecanoyl-[acp]. Decanoyl-[acp] + Malonyl-[acyl-carrier protein] <=> 3-Oxododecanoyl-[acp] + CO2 + Acyl-carrier protein (R04963, EC 2.3.1.179). Catalysed by 3-oxoacyl-[acyl-carrier-protein] synthase II: fabF.
(18) 3-Oxododecanoyl-[acp] => (3R)-3-Hydroxydodecanoyl-[acyl-carrier protein]. (3R)-3-Hydroxydodecanoyl-[acyl-carrier protein] + NADP+ <=> 3-Oxododecanoyl-[acp] + NADPH + H+ (R04964, EC 1.1.1.100). Catalysed by 3-oxoacyl-[acyl-carrier protein] reductase: KG087_04335, KG087_09595, KG087_09885.
(19) (3R)-3-Hydroxydodecanoyl-[acyl-carrier protein] => trans-Dodec-2-enoyl-[acp]. (3R)-3-Hydroxydodecanoyl-[acyl-carrier protein] <=> trans-Dodec-2-enoyl-[acp] + H2O (R04965, EC 4.2.1.59). Catalysed by 3-hydroxyacyl-[acyl-carrier-protein] dehydratase: fabZ, KG087_09915.
(20) trans-Dodec-2-enoyl-[acp] => Dodecanoyl-[acyl-carrier protein]. Dodecanoyl-[acyl-carrier protein] + NAD+ <=> trans-Dodec-2-enoyl-[acp] + NADH + H+ (R04724, EC 1.3.1.9). Catalysed by enoyl-[acyl-carrier protein] reductase II: KG087_09895.
(21) Dodecanoyl-[acyl-carrier protein] + Malonyl-[acyl-carrier protein] => 3-Oxotetradecanoyl-[acp]. Dodecanoyl-[acyl-carrier protein] + Malonyl-[acyl-carrier protein] <=> 3-Oxotetradecanoyl-[acp] + CO2 + Acyl-carrier protein (R04726, EC 2.3.1.179). Catalysed by 3-oxoacyl-[acyl-carrier-protein] synthase II: fabF.
(22) 3-Oxotetradecanoyl-[acp] => (3R)-3-Hydroxytetradecanoyl-[acyl-carrier protein]. (3R)-3-Hydroxytetradecanoyl-[acyl-carrier protein] + NADP+ <=> 3-Oxotetradecanoyl-[acp] + NADPH + H+ (R04566, EC 1.1.1.100). Catalysed by 3-oxoacyl-[acyl-carrier protein] reductase: KG087_04335, KG087_09595, KG087_09885.
(23) (3R)-3-Hydroxytetradecanoyl-[acyl-carrier protein] => trans-Tetradec-2-enoyl-[acp]. (3R)-3-Hydroxytetradecanoyl-[acyl-carrier protein] <=> trans-Tetradec-2-enoyl-[acp] + H2O (R04568, EC 4.2.1.59). Catalysed by 3-hydroxyacyl-[acyl-carrier-protein] dehydratase: fabZ, KG087_09915.
(24) trans-Tetradec-2-enoyl-[acp] => Tetradecanoyl-[acp]. Tetradecanoyl-[acp] + NAD+ <=> trans-Tetradec-2-enoyl-[acp] + NADH + H+ (R04966, EC 1.3.1.9). Catalysed by enoyl-[acyl-carrier protein] reductase II: KG087_09895.
(25) Tetradecanoyl-[acp] + Malonyl-[acyl-carrier protein] => 3-Oxohexadecanoyl-[acp]. Tetradecanoyl-[acp] + Malonyl-[acyl-carrier protein] <=> 3-Oxohexadecanoyl-[acp] + CO2 + Acyl-carrier protein (R04968, EC 2.3.1.179). Catalysed by 3-oxoacyl-[acyl-carrier-protein] synthase II: fabF.
(26) 3-Oxohexadecanoyl-[acp] => (3R)-3-Hydroxypalmitoyl-[acyl-carrier protein]. (3R)-3-Hydroxypalmitoyl-[acyl-carrier protein] + NADP+ <=> 3-Oxohexadecanoyl-[acp] + NADPH + H+ (R04543, EC 1.1.1.100). Catalysed by 3-oxoacyl-[acyl-carrier protein] reductase: KG087_04335, KG087_09595, KG087_09885.
(27) (3R)-3-Hydroxypalmitoyl-[acyl-carrier protein] => trans-Hexadec-2-enoyl-[acp]. (3R)-3-Hydroxypalmitoyl-[acyl-carrier protein] <=> trans-Hexadec-2-enoyl-[acp] + H2O (R04544, EC 4.2.1.59). Catalysed by 3-hydroxyacyl-[acyl-carrier-protein] dehydratase: fabZ, KG087_09915.
(28) trans-Hexadec-2-enoyl-[acp] => Hexadecanoyl-[acp]. Hexadecanoyl-[acp] + NAD+ <=> trans-Hexadec-2-enoyl-[acp] + NADH + H+ (R04969, EC 1.3.1.9). Catalysed by enoyl-[acyl-carrier protein] reductase II: KG087_09895.

Reaction sequence 2 (genes listed for only part of it)
(1) Acetyl-CoA => Malonyl-CoA. ATP + Acetyl-CoA + HCO3- <=> ADP + Orthophosphate + Malonyl-CoA (R00742, EC 6.4.1.2). Catalysed by acetyl-CoA carboxylase, biotin carboxylase subunit: KG087_09865; acetyl-CoA carboxylase carboxyl transferase subunit alpha: KG087_09855; acetyl-CoA carboxylase carboxyl transferase subunit beta: accD (KG087_09860); acetyl-CoA carboxylase biotin carboxyl carrier protein: accB (KG087_09875).
(2) Malonyl-CoA => Malonyl-[acyl-carrier protein]. Malonyl-CoA + Acyl-carrier protein <=> CoA + Malonyl-[acyl-carrier protein] (R01626, EC 2.3.1.39). Catalysed by [acyl-carrier-protein] S-malonyltransferase: KG087_09890.
(3) From the substrate of step 1: Acetyl-CoA => Acetyl-[acyl-carrier protein]. Reaction R01624. No gene is listed for this step.
(4) Acetyl-[acyl-carrier protein] + Malonyl-[acyl-carrier protein] => Acetoacetyl-[acp]. Reaction R04355 (fabF), as in step 1 of reaction sequence 1.
* Alternative to steps 3-4: Acetyl-CoA + Malonyl-[acyl-carrier protein] => Acetoacetyl-[acp]. Acetyl-CoA + Malonyl-[acyl-carrier protein] <=> Acetoacetyl-[acp] + CoA + CO2 (R10707, EC 2.3.1.180). Catalysed by 3-oxoacyl-[acyl-carrier-protein] synthase III: KG087_09905.

Further reactions
* 3-Oxopalmitoyl-CoA <=> Tetradecanoyl-CoA + Acetyl-CoA. Tetradecanoyl-CoA + Acetyl-CoA <=> CoA + 3-Oxopalmitoyl-CoA (R03991, EC 2.3.1.16). Catalysed by acetyl-CoA acyltransferase: KG087_12140.
* 3-Oxotetradecanoyl-CoA <=> Lauroyl-CoA + Acetyl-CoA. Lauroyl-CoA + Acetyl-CoA <=> CoA + 3-Oxotetradecanoyl-CoA (R03858, EC 2.3.1.16). Catalysed by acetyl-CoA acyltransferase: KG087_12140.
* 3-Oxododecanoyl-CoA <=> Decanoyl-CoA + Acetyl-CoA. Decanoyl-CoA + Acetyl-CoA <=> CoA + 3-Oxododecanoyl-CoA (R04742, EC 2.3.1.16). Catalysed by acetyl-CoA acyltransferase: KG087_12140.
* 3-Oxodecanoyl-CoA <=> Octanoyl-CoA + Acetyl-CoA. Octanoyl-CoA + Acetyl-CoA <=> CoA + 3-Oxodecanoyl-CoA (R03778, EC 2.3.1.16). Catalysed by acetyl-CoA acyltransferase: KG087_12140.
* 3-Oxooctanoyl-CoA <=> Hexanoyl-CoA + Acetyl-CoA. Hexanoyl-CoA + Acetyl-CoA <=> CoA + 3-Oxooctanoyl-CoA (R04747, EC 2.3.1.16). Catalysed by acetyl-CoA acyltransferase: KG087_12140.
* 3-Oxohexanoyl-CoA <=> Butanoyl-CoA + Acetyl-CoA. Acetyl-CoA + Butanoyl-CoA <=> CoA + 3-Oxohexanoyl-CoA (R01177, EC 2.3.1.16, 2.3.1.9). Catalysed by acetyl-CoA C-acetyltransferase: KG087_08545; acetyl-CoA acyltransferase: KG087_12140.
* Acetoacetyl-CoA <=> Acetyl-CoA. 2 Acetyl-CoA <=> CoA + Acetoacetyl-CoA (R00238, EC 2.3.1.16, 2.3.1.9). Catalysed by acetyl-CoA C-acetyltransferase: KG087_08545; acetyl-CoA acyltransferase: KG087_12140.
* Hexadecanoyl-[acp] => 3-Oxostearoyl-[acp]. Hexadecanoyl-[acp] + Malonyl-[acyl-carrier protein] <=> 3-Oxostearoyl-[acp] + Acyl-carrier protein + CO2 (R07762, EC 2.3.1.179). Catalysed by 3-oxoacyl-[acyl-carrier-protein] synthase II: fabF.
* 3-Oxostearoyl-[acp] => (3R)-3-Hydroxyoctadecanoyl-[acyl-carrier protein]. 3-Oxostearoyl-[acp] + NADPH + H+ <=> (3R)-3-Hydroxyoctadecanoyl-[acyl-carrier protein] + NADP+ (R07763, EC 1.1.1.100). Catalysed by 3-oxoacyl-[acyl-carrier protein] reductase: KG087_04335, KG087_09595, KG087_09885.
* (3R)-3-Hydroxyoctadecanoyl-[acyl-carrier protein] => (2E)-Octadecenoyl-[acp]. (3R)-3-Hydroxyoctadecanoyl-[acyl-carrier protein] <=> (2E)-Octadecenoyl-[acp] + H2O (R07764, EC 2.3.1.-, 4.2.1.-). Catalysed by 3-hydroxyacyl-[acyl-carrier-protein] dehydratase: fabZ, KG087_09915.
* (2E)-Octadecenoyl-[acp] => Octadecanoyl-[acyl-carrier protein]. (2E)-Octadecenoyl-[acp] + NADH + H+ <=> Octadecanoyl-[acyl-carrier protein] + NAD+ (R07765, EC 1.3.1.9). Catalysed by enoyl-[acyl-carrier protein] reductase II: KG087_09895.

Name of this pathway: Fatty acid metabolism - Lacticaseibacillus zeae
KEGG pathway lze01212
Class: Pathway map

Modules complete in this genome
* Fatty acid biosynthesis, initiation (M00082)
* Fatty acid biosynthesis, elongation (M00083)
